One subsystem of Salinibacter ruber DSM 13855 (ModelSEED/ProjectNotebooks), a genome-scale metabolic model of Salinibacter ruber DSM 13855: 25 reactions and 19 genes.
The model file names no subsystems; reactions are grouped by the subsystem or pathway that their identifiers have in BiGG, VMH, KEGG or MetaCyc, so a group may be only a fragment of its pathway.

1. rxn07588, EC 2.1.1.-, 2.1.1.132
   Cobalt-precorrin 6B + S-Adenosyl-L-methionine <=> Cobalt-precorrin 7 + S-Adenosyl-homocysteine + H+  (cytosol)
   Genes: peg_2109

2. rxn07589, EC 2.1.1.196
   Cobalt-precorrin 7 + S-Adenosyl-L-methionine <=> CO2 + Cobalt-precorrin 8 + S-Adenosyl-homocysteine  (cytosol)
   Genes: peg_2109

3. S-Adenosyl-L-methionine:1-precorrin-6Y C5,15-methyltransferase, EC 2.1.1.132
   Precorrin 6B + 2 S-Adenosyl-L-methionine <=> CO2 + Precorrin 8 + 2 S-Adenosyl-homocysteine + 2 H+  (cytosol)
   Genes: peg_2109

4. (S)-4-Amino-5-oxopentanoate 4,5-aminomutase, EC 5.4.3.8
   5-Aminolevulinate <=> L-Glutamate1-semialdehyde  (cytosol)
   Genes: peg_1645

5. L-glutamate-semialdehyde: NADP+, EC 1.2.1.70
   NADPH + L-Glutamyl-tRNA-Glu + H+ <=> L-Glutamate1-semialdehyde + tRNA-Glu + NADP  (cytosol)
   Genes: peg_1468

6. L-Glutamate:tRNA(Glu) ligase (AMP-forming), EC 6.1.1.17, 6.1.1.24
   tRNA-Glu + L-Glutamate + ATP + H+ => L-Glutamyl-tRNA-Glu + AMP + PPi  (cytosol)
   Genes: peg_1700

7. ATP:cobinamide Cobeta-adenosyltransferase, EC 2.5.1.17
   Cobinamide + ATP <=> Adenosyl cobinamide + Triphosphate  (cytosol)
   Genes: peg_1211

8. ATP:cob(I)yrinic acid-a,c-diamide Cobeta-adenosyltransferase, EC 2.5.1.17
   ATP + Cob(I)yrinate diamide <=> Adenosyl cobyrinate diamide + Triphosphate  (cytosol)
   Genes: peg_1211

9. cob(I)alamin adenosyltransferase, EC 2.5.1.17
   Cbl + ATP <=> Calomide + Triphosphate  (cytosol)
   Genes: peg_1211

10. Adenosylcobalamin 5'-phosphate synthase, EC 2.7.8.26
   alpha-Ribazole + Adenosylcobinamide-GDP <=> Calomide + GMP  (cytosol)
   Genes: INITIAL

11. rxn04413, EC 2.7.1.156
   Adenosyl cobinamide + GTP <=> GDP + H+ + Adenosyl cobinamide phosphate  (cytosol)
   Genes: GAP

12. Adenosyl cobinamide phosphate guanyltransferase, EC 2.7.7.62
   GTP + H+ + Adenosyl cobinamide phosphate <=> PPi + Adenosylcobinamide-GDP  (cytosol)
   Genes: INITIAL

13. 5-Aminolevulinate hydro-lyase(adding 5-aminolevulinate and, EC 4.2.1.24
   2 5-Aminolevulinate => Porphobilinogen + 2 H2O + H+  (cytosol)
   Genes: peg_948

14. Porphobilinogen ammonia-lyase (polymerizing), EC 2.5.1.61, 4.3.1.8
   4 Porphobilinogen + H2O => Hydroxymethylbilane + 4 NH3  (cytosol)
   Genes: peg_1467

15. Hydroxymethylbilane hydro-lyase(cyclizing), EC 4.2.1.75
   Hydroxymethylbilane <=> H2O + UroporphyrinogenIII  (cytosol)
   Genes: peg_1466

16. Uroporphyrinogen-III carboxy-lyase, EC 4.1.1.37
   UroporphyrinogenIII + 4 H+ <=> CoproporphyrinogenIII + 4 CO2  (cytosol)
   Genes: peg_1609

17. coproporphyrinogen-III:S-adenosyl-L-methionine, EC 1.3.98.3, 1.3.99.22
   CoproporphyrinogenIII + 2 S-Adenosyl-L-methionine <=> 2 CO2 + ProtoporphyrinogenIX + 2 5'-Deoxyadenosine + 2 L-Methionine  (cytosol)
   Genes: peg_689

18. Coproporphyrinogen:oxygen oxidoreductase(decarboxylating), EC 1.3.3.3
   CoproporphyrinogenIII + O2 + 2 H+ <=> 2 H2O + 2 CO2 + ProtoporphyrinogenIX  (cytosol)
   Genes: peg_1648

19. Protoporphyrinogen-IX:oxygen oxidoreductase, EC 1.3.3.4
   2 ProtoporphyrinogenIX + 3 O2 <=> 6 H2O + 2 Protoporphyrin  (cytosol)
   Genes: peg_1136

20. Protoporphyrin ferro-lyase, EC 4.99.1.1
   Fe2+ + Protoporphyrin <=> Heme + 2 H+  (cytosol)
   Genes: peg_2546 or peg_1647

21. Heme O synthase, EC 2.5.1.-
   H2O + Heme + Farnesyldiphosphate <=> hemeO + PPi  (cytosol)
   Genes: peg_2241

22. Fe(II):oxygen oxidoreductase, EC 1.16.3.1
   4 Fe2+ + O2 + 4 H+ <=> 2 H2O + 4 fe3  (cytosol)
   Genes: peg_297 or peg_1042

23. Nicotinate-nucleotide:dimethylbenzimidazole, EC 2.4.2.21
   Dimethylbenzimidazole + Nicotinate ribonucleotide <=> Niacin + H+ + alpha-Ribazole 5'-phosphate  (cytosol)
   Genes: INITIAL

24. alpha-ribazole 5-phosphate phosphatase, EC 3.1.3.73
   H2O + alpha-Ribazole 5'-phosphate => Phosphate + H+ + alpha-Ribazole  (cytosol)
   Genes: INITIAL

25. Uroporphyrinogen I carboxy-lyase, EC 4.1.1.37
   UroporphyrinogenI + 4 H+ <=> 4 CO2 + CoproporphyrinogenI  (cytosol)
   Genes: peg_1609

Subsystem: Porphyrin and chlorophyll metabolism